MAGs_co_7478 (ParkinsonLab/ChickenGIT_modeling): Reactions with no subsystem (part 1 of 2)
Organism: an organism or community that the file does not name
351 reactions and 25 genes.

1. D-Glucose-ABC transport (rxn05147_c0), EC 7.5.2.-
   H2O [cytosol] + ATP [cytosol] + D-Glucose [extracellular space] -> D-Glucose [cytosol] + ADP [cytosol] + Phosphate [cytosol] + H+ [cytosol]
   Genes: MAGs_co_7478_fna31_1617_2672 or MAGs_co_7478_fna84_2707_1577

2. Polyphosphate-glucokinase-reversible (rxn13519_c0)
   D-Glucose + Triphosphate -> H+ + PPi + D-glucose-6-phosphate  (cytosol)

3. D-glucose 1-epimerase (rxn01171_c0), EC 5.1.3.3
   D-Glucose <-> beta-D-Glucose  (cytosol)

4. ITP:D-glucose 6-phosphotransferase (rxn15059_c0), EC 2.7.1.1
   beta-D-Glucose + ITP -> H+ + IDP + beta-D-Glucose 6-phosphate  (cytosol)

5. ATP:IDP phosphotransferase (rxn00515_c0), EC 2.7.4.6
   ATP + IDP <-> ADP + ITP  (cytosol)

6. Inosine 5'-triphosphate pyrophosphohydrolase (rxn00514_c0), EC 3.6.1.23, 3.6.1.9, 3.6.1.19
   H2O + ITP -> 2 H+ + PPi + IMP  (cytosol)

7. IMP 1,2-hydrolase (decyclizing) (rxn00832_c0), EC 2.1.2.3, 3.5.4.10
   H2O + IMP <-> FAICAR  (cytosol)

8. IMP:NAD+ oxidoreductase (rxn00834_c0), EC 1.1.1.205
   H2O + NAD + IMP <-> H+ + NADH + XMP  (cytosol)

9. Xanthosine-5'-phosphate:ammonia ligase (AMP-forming) (rxn00916_c0), EC 6.3.4.1, 6.3.5.2
   ATP + NH3 + XMP -> 3 H+ + AMP + PPi + GMP  (cytosol)

10. ATP:GMP phosphotransferase (rxn00239_c0), EC 2.7.4.8
   ATP + H+ + GMP <-> ADP + GDP  (cytosol)

11. Adenosylcobalamin 5'-phosphate synthase (rxn03538_c0), EC 2.7.8.26
   alpha-Ribazole + Adenosylcobinamide-GDP <-> H+ + GMP + Calomide  (cytosol)

12. Bacterial Gram-negative biomass reaction (bio1)
   34.9229 H2O + 40.1655 ATP + 0.00394668 NADP + 0.00394668 NAD + 0.145888 L-Methionine + 0.00394668 S-Adenosyl-L-methionine + 0.00394668 CoA + 0.204842 L-Serine + 0.249808 L-Glutamate + 0.249808 L-Glutamine + 0.136423 UTP + 0.487625 L-Alanine + 0.581552 Glycine + 0.203372 GTP + 0.00394668 Riboflavin + 0.280784 L-Arginine + 0.126318 CTP + 0.0869331 L-Cysteine + 0.00394668 Tetrahydrofolate + 0.00394668 10-Formyltetrahydrofolate + 0.0246833 dATP + 0.240815 L-Threonine + 0.0254861 dGTP + 0.0246833 TTP + 0.0254861 dCTP + 0.325749 L-Lysine + 0.013799 Bactoprenyl diphosphate + 0.00394668 Heme + 0.00729445 Mn2+ + 0.00729445 Zn2+ + 0.00729445 Sulfate + 0.00394668 Putrescine + 0.0899308 L-Histidine + 0.00729445 Co2+ + 0.00394668 Spermidine + 0.00729445 fe3 + 0.00729445 Ca2+ + 0.00729445 Cu2+ + 0.00729445 Fe2+ + 0.00729445 K+ + 0.00394668 GSH + 0.130899 L-Tyrosine + 0.228824 L-Asparagine + 0.275788 L-Isoleucine + 0.427671 L-Leucine + 0.175865 L-Phenylalanine + 0.209839 L-Proline + 0.0539585 L-Tryptophan + 0.401691 L-Valine + 0.00394668 ACP + 0.228824 L-Aspartate + 0.00729445 Mg + 0.00729445 Cl- + 0.00394668 FAD + 0.00394668 TPP + 0.00394668 5-Methyltetrahydrofolate + 0.00394668 Pyridoxal phosphate + 0.00394668 Calomide + 0.00394668 Siroheme + 0.0104044 Phosphatidylglycerol dioctadecanoyl + 0.0104044 Stearoylcardiolipin (B. subtilis) + 0.0104044 Diisoheptadecanoylphosphatidylglycerol + 0.0104044 Isoheptadecanoylcardiolipin (B. subtilis) + 0.0104044 Dianteisoheptadecanoylphosphatidylglycerol + 0.0104044 Anteisoheptadecanoylcardiolipin (B. subtilis) + 0.0104044 phosphatidylethanolamine dioctadecanoyl + 0.0104044 Dianteisoheptadecanoylphosphatidylethanolamine + 0.0104044 Diisoheptadecanoylphosphatidylethanolamine + 0.013799 core oligosaccharide lipid A + 0.013799 Peptidoglycan polymer (n subunits) -> 40 ADP + 39.9927 Phosphate + 40 H+ + 0.731928 PPi + 0.00394668 apo-ACP + 0.00394668 Dimethylbenzimidazole + 0.00394668 Cobinamide + 0.013799 Peptidoglycan polymer (n-1 subunits) + Biomass  (cytosol)

13. Nicotinate-nucleotide:dimethylbenzimidazole phospho-D-ribosyltransferase (rxn02897_c0), EC 2.4.2.21
   Nicotinate ribonucleotide + Dimethylbenzimidazole <-> H+ + Niacin + alpha-Ribazole 5'-phosphate  (cytosol)

14. alpha-ribazole 5-phosphate phosphatase (rxn03150_c0), EC 3.1.3.73
   H2O + alpha-Ribazole 5'-phosphate -> Phosphate + alpha-Ribazole  (cytosol)

15. ATP:cobinamide Cobeta-adenosyltransferase (rxn05029_c0), EC 2.5.1.17
   ATP + Cobinamide <-> Adenosyl cobinamide + Triphosphate  (cytosol)

16. Adenosyl cobinamide kinase (rxn03536_c0), EC 2.7.1.156
   ATP + Adenosyl cobinamide -> ADP + H+ + Adenosyl cobinamide phosphate  (cytosol)

17. Adenosyl cobinamide phosphate guanyltransferase (rxn03537_c0), EC 2.7.7.62
   GTP + Adenosyl cobinamide phosphate <-> PPi + Adenosylcobinamide-GDP  (cytosol)

18. CoA:apo-[acyl-carrier-protein] pantetheinephosphotransferase (rxn06023_c0), EC 2.7.8.7
   CoA + apo-ACP <-> H+ + Adenosine 3-5-bisphosphate + ACP  (cytosol)

19. Malonyl-CoA:[acyl-carrier-protein] S-malonyltransferase (rxn05465_c0), EC 2.3.1.85, 2.3.1.86
   ACP + Malonyl-CoA -> CoA + Malonyl-acyl-carrierprotein-  (cytosol)

20. dodecanoyl-[acyl-carrier-protein]:malonyl-[acyl-carrier-protein] C-acyltransferase (decarboxylating) (rxn05345_c0), EC 2.3.1.85, 2.3.1.86
   H+ + Dodecanoyl-ACP + Malonyl-acyl-carrierprotein- -> CO2 + ACP + 3-oxotetradecanoyl-acp  (cytosol)

21. (3R)-3-Hydroxytetradecanoyl-[acyl-carrier-protein]:NADP+ oxidoreductase (rxn05342_c0), EC 2.3.1.85, 2.3.1.86
   NADP + HMA <-> H+ + NADPH + 3-oxotetradecanoyl-acp  (cytosol)

22. glycerol-3-phosphate acyltransferase (C14:0) (rxn08547_c0), EC 2.3.1.15
   Glycerol-3-phosphate + Myristoyl-ACP <-> ACP + 1-tetradecanoyl-sn-glycerol 3-phosphate  (cytosol)

23. [Acyl-carrier-protein] acetyltransferase (rxn12933_c0)
   CoA + Dodecanoyl-ACP <-> ACP + Lauroyl-CoA  (cytosol)

24. Lysophospholipase L1 (2-acylglycerophosphotidate, n-C14:0) (periplasm) (rxn08797_c0), EC 3.1.1.5
   H2O + 1-tetradecanoyl-sn-glycerol 3-phosphate <-> H+ + Glycerol-3-phosphate + Myristic acid  (cytosol)

25. Phosphatidylglycerol synthase (n-C18:0) (rxn09113_c0), EC 2.7.8.5
   Glycerol-3-phosphate + CDP-1,2-dioctadecanoylglycerol -> CMP + Phosphatidylglycerophosphate dioctadecanoyl  (cytosol)

26. phosphatidylglycerol phosphate phosphatase (n-C18:0) (rxn09106_c0), EC 3.1.3.27
   H2O + Phosphatidylglycerophosphate dioctadecanoyl -> Phosphate + H+ + Phosphatidylglycerol dioctadecanoyl  (cytosol)

27. stearoyl-cardiolipin synthase (rxn10336_c0)
   2 Phosphatidylglycerol dioctadecanoyl <-> Glycerol + Stearoylcardiolipin (B. subtilis)  (cytosol)

28. isoheptadecanoyl-cardiolipin synthase (rxn10337_c0)
   2 Diisoheptadecanoylphosphatidylglycerol <-> Glycerol + Isoheptadecanoylcardiolipin (B. subtilis)  (cytosol)

29. anteisoheptadecanoyl-cardiolipin synthase (rxn10338_c0)
   2 Dianteisoheptadecanoylphosphatidylglycerol <-> Glycerol + Anteisoheptadecanoylcardiolipin (B. subtilis)  (cytosol)

30. acyl-CoA:sn-glycerol-3-phosphate 1-O-acyltransferase (rxn10204_c0), EC 2.3.1.15
   Glycerol-3-phosphate + strcoa -> CoA + 1-octadecanoyl-sn-glycerol 3-phosphate  (cytosol)

31. stearoyl-1-acylglycerol-3-phosphate O-acyltransferase (rxn10213_c0), EC 2.3.1.51
   H+ + strcoa + 1-octadecanoyl-sn-glycerol 3-phosphate -> CoA + 1,2-dioctadecanoyl-sn-glycerol 3-phosphate  (cytosol)

32. CDP-diacylglycerol synthetase (n-C18:0) (rxn08311_c0), EC 2.7.7.41
   CTP + 1,2-dioctadecanoyl-sn-glycerol 3-phosphate -> H+ + PPi + CDP-1,2-dioctadecanoylglycerol  (cytosol)

33. Phosphatidylserine syntase (n-C18:0) (rxn09210_c0), EC 2.7.8.8
   L-Serine + CDP-1,2-dioctadecanoylglycerol -> 2 H+ + CMP + phosphatidylserine dioctadecanoyl  (cytosol)

34. Phosphatidylserine decarboxylase (n-C18:0) (rxn09202_c0), EC 4.1.1.65
   2 H+ + phosphatidylserine dioctadecanoyl -> CO2 + phosphatidylethanolamine dioctadecanoyl  (cytosol)

35. isoheptadecanoyl-glycerol-3-phosphate O-acyltransferase (rxn10205_c0), EC 2.3.1.15
   Glycerol-3-phosphate + fa11coa -> CoA + 1-isoheptadecanoyl-sn-glycerol 3-phosphate  (cytosol)

36. isoheptadecanoyl-1-acylglycerol-3-phosphate O-acyltransferase (rxn10214_c0), EC 2.3.1.51
   fa11coa + 1-isoheptadecanoyl-sn-glycerol 3-phosphate -> H+ + CoA + 1,2-diisoheptadecanoyl-sn-glycerol 3-phosphate  (cytosol)

37. isoheptadecanoyl-phosphatidate cytidylyltransferase (rxn10220_c0), EC 2.7.7.41
   CTP + 1,2-diisoheptadecanoyl-sn-glycerol 3-phosphate <-> H+ + PPi + CDP-1,2-diisoheptadecanoylglycerol  (cytosol)

38. isoheptadecanoyl-CDPdiacylglycerol-serine O-phosphatidyltransferase (rxn10226_c0), EC 2.7.8.8
   L-Serine + CDP-1,2-diisoheptadecanoylglycerol -> 2 H+ + CMP + Diisoheptadecanoylphosphatidylserine  (cytosol)

39. isoheptadecanoyl-phosphatidylserine decarboxylase (rxn10232_c0), EC 4.1.1.65
   2 H+ + Diisoheptadecanoylphosphatidylserine <-> CO2 + Diisoheptadecanoylphosphatidylethanolamine  (cytosol)

40. isoheptadecanoyl-CDPdiacylglycerol:sn-glycerol-3-phosphate 3-phosphatidyltransferase (rxn10259_c0), EC 2.7.8.5
   Glycerol-3-phosphate + CDP-1,2-diisoheptadecanoylglycerol <-> CMP + Diisoheptadecanoylphosphatidylglycerophosphate  (cytosol)

41. isoheptadecanoyl-Phosphatidylglycerophosphate phosphohydrolase (rxn10265_c0), EC 3.1.3.27
   H2O + Diisoheptadecanoylphosphatidylglycerophosphate -> Phosphate + H+ + Diisoheptadecanoylphosphatidylglycerol  (cytosol)

42. anteisoheptadecanoyl-glycerol-3-phosphate O-acyltransferase (rxn10206_c0), EC 2.3.1.15
   Glycerol-3-phosphate + fa12coa -> CoA + 1-anteisoheptadecanoyl-sn-glycerol 3-phosphate  (cytosol)

43. anteisoheptadecanoyl-1-acylglycerol-3-phosphate O-acyltransferase (rxn10215_c0), EC 2.3.1.51
   fa12coa + 1-anteisoheptadecanoyl-sn-glycerol 3-phosphate -> H+ + CoA + 1,2-dianteisoheptadecanoyl-sn-glycerol 3-phosphate  (cytosol)

44. anteisoheptadecanoyl-phosphatidate cytidylyltransferase (rxn10221_c0), EC 2.7.7.41
   CTP + 1,2-dianteisoheptadecanoyl-sn-glycerol 3-phosphate <-> H+ + PPi + CDP-1,2-dianteisoheptadecanoylglycerol  (cytosol)

45. anteisoheptadecanoyl-CDPdiacylglycerol-serine O-phosphatidyltransferase (rxn10227_c0), EC 2.7.8.8
   L-Serine + CDP-1,2-dianteisoheptadecanoylglycerol -> 2 H+ + CMP + Dianteisoheptadecanoylphosphatidylserine  (cytosol)

46. anteisoheptadecanoyl-phosphatidylserine decarboxylase (rxn10233_c0), EC 4.1.1.65
   2 H+ + Dianteisoheptadecanoylphosphatidylserine <-> CO2 + Dianteisoheptadecanoylphosphatidylethanolamine  (cytosol)

47. anteisoheptadecanoyl-CDPdiacylglycerol:sn-glycerol-3-phosphate 3-phosphatidyltransferase (rxn10260_c0), EC 2.7.8.5
   Glycerol-3-phosphate + CDP-1,2-dianteisoheptadecanoylglycerol <-> CMP + Dianteisoheptadecanoylphosphatidylglycerophosphate  (cytosol)

48. anteisoheptadecanoyl-Phosphatidylglycerophosphate phosphohydrolase (rxn10266_c0), EC 3.1.3.27
   H2O + Dianteisoheptadecanoylphosphatidylglycerophosphate -> Phosphate + H+ + Dianteisoheptadecanoylphosphatidylglycerol  (cytosol)

49. Peptidoglycan subunit synthesis (rxn10199_c0)
   Undecaprenyl-diphospho-N-acetylmuramoyl--N-acetylglucosamine-L-ala-D-glu-meso-2-6-diaminopimeloyl-D-ala-D-ala + Peptidoglycan polymer (n-1 subunits) <-> Bactoprenyl diphosphate + Peptidoglycan polymer (n subunits)  (cytosol)

50. Undecaprenyl-diphosphate phosphohydrolase (rxn03901_c0), EC 3.6.1.27
   H2O + Bactoprenyl diphosphate -> Phosphate + 2 H+ + Undecaprenylphosphate  (cytosol)

51. UDP-N-acetylmuramoyl-L-alanyl-gamma-D-glutamyl-meso-2,6-diaminopimeloyl-D-alanyl-D-alanine:undecaprenyl-phosphate phospho-N-acetylmuramoyl-pentapeptide-transferase (rxn03904_c0), EC 2.7.8.13
   UDP-N-acetylmuramoyl-L-alanyl-D-glutamyl-6-carboxy-L-lysyl-D-alanyl- D-alanine + Undecaprenylphosphate <-> UMP + Undecaprenyl-diphospho-N-acetylmuramoyl-L-alanyl-D-glutamyl-meso-2-6-diaminopimeloyl-D-alanyl-D-alanine  (cytosol)

52. UDP-N-acetyl-D-glucosamine:undecaprenyl-diphospho-N-acetylmuramoyl-L-alanyl-gamma-D-glutamyl-meso-2,6-diaminopimeloyl-D-alanyl-D-alanine 4-beta-N-acetylglucosaminlytransferase (rxn03408_c0), EC 2.4.1.227
   UDP-N-acetylglucosamine + Undecaprenyl-diphospho-N-acetylmuramoyl-L-alanyl-D-glutamyl-meso-2-6-diaminopimeloyl-D-alanyl-D-alanine <-> UDP + Undecaprenyl-diphospho-N-acetylmuramoyl--N-acetylglucosamine-L-ala-D-glu-meso-2-6-diaminopimeloyl-D-ala-D-ala  (cytosol)

53. IMP:L-aspartate ligase (GDP-forming) (rxn00838_c0), EC 6.3.4.4
   GTP + IMP + L-Aspartate -> Phosphate + 2 H+ + GDP + Adenylosuccinate  (cytosol)

54. N6-(1,2-dicarboxyethyl)AMP AMP-lyase (fumarate-forming) (rxn00800_c0), EC 4.3.2.2
   Adenylosuccinate <-> AMP + Fumarate  (cytosol)

55. succinate:NAD+ oxidoreductase (rxn00284_c0), EC 1.3.1.6
   H+ + NADH + Fumarate -> NAD + Succinate  (cytosol)

56. Propanoyl-CoA: succinate CoA-transferase (rxn09174_c0), EC 2.8.3.-
   Propionyl-CoA + Succinate <-> Propionate + Succinyl-CoA  (cytosol)

57. Succinyl-CoA:glycine C-succinyl-transferase(decarboxylating) (rxn00599_c0), EC 2.3.1.37
   H+ + Glycine + Succinyl-CoA -> CoA + CO2 + 5-Aminolevulinate  (cytosol)

58. 5-aminolevulinate hydro-lyase (adding 5-aminolevulinate and cyclizing; porphobilinogen-forming) (rxn00029_c0), EC 4.2.1.24
   2 5-Aminolevulinate -> 2 H2O + H+ + Porphobilinogen  (cytosol)

59. porphobilinogen:(4-[2-carboxyethyl]-3-[carboxymethyl]pyrrol-2-yl)methyltransferase (hydrolysing) (rxn00060_c0), EC 2.5.1.61, 4.3.1.8
   H2O + 4 Porphobilinogen -> 4 NH3 + Hydroxymethylbilane  (cytosol)

60. Hydroxymethylbilane hydro-lyase(cyclizing) (rxn02264_c0), EC 4.2.1.75
   Hydroxymethylbilane <-> H2O + UroporphyrinogenIII  (cytosol)

61. S-Adenosyl-L-methionine:uroporphyrin-III C-methyltransferase (rxn02287_c0), EC 2.1.1.107
   2 S-Adenosyl-L-methionine + UroporphyrinogenIII <-> H+ + 2 S-Adenosyl-homocysteine + Precorrin 2  (cytosol)

62. S-Adenosyl-L-homocysteine hydrolase (rxn00141_c0), EC 3.3.1.1
   H2O + S-Adenosyl-homocysteine <-> Adenosine + Homocysteine  (cytosol)

63. L-Serine hydro-lyase (adding homocysteine) (rxn00953_c0), EC 4.2.1.22
   L-Serine + Homocysteine <-> H2O + Cystathionine  (cytosol)

64. L-cystathionine cysteine-lyase (deaminating; 2-oxobutanoate-forming) (rxn00742_c0), EC 4.4.1.1, 4.2.1.15
   H2O + Cystathionine -> NH3 + L-Cysteine + 2-Oxobutyrate  (cytosol)

65. L-Glutamate:L-cysteine gamma-ligase (ADP-forming) (rxn00646_c0), EC 6.3.2.2
   ATP + L-Glutamate + L-Cysteine -> ADP + Phosphate + H+ + gamma-Glutamylcysteine  (cytosol)

66. gamma-L-Glutamyl-L-cysteine:glycine ligase (ADP-forming) (rxn00351_c0), EC 6.3.2.3
   ATP + Glycine + gamma-Glutamylcysteine -> ADP + Phosphate + H+ + GSH  (cytosol)

67. L-cysteine export via ABC system (cytoplasm to periplasm) (rxn08280_c0)
   H2O [cytosol] + ATP [cytosol] + L-Cysteine [cytosol] -> ADP [cytosol] + Phosphate [cytosol] + H+ [cytosol] + L-Cysteine [extracellular space]

68. ATP phosphohydrolase (polar-amino-acid-importing) (rxn05237_c0), EC 3.6.3.21
   H2O [cytosol] + ATP [cytosol] + L-Cysteine [extracellular space] -> ADP [cytosol] + Phosphate [cytosol] + H+ [cytosol] + L-Cysteine [cytosol]

69. sirohydrochlorin dehydrogenase (rxn13395_c0)
   NADP + Precorrin 2 <-> 2 H+ + NADPH + Sirohydrochlorin  (cytosol)

70. sirohydrochlorin ferrochelatase (rxn12221_c0)
   Fe2+ + Sirohydrochlorin <-> 2 H+ + Siroheme  (cytosol)

71. Uroporphyrinogen-III carboxy-lyase (rxn02288_c0), EC 4.1.1.37
   4 H+ + UroporphyrinogenIII -> 4 CO2 + CoproporphyrinogenIII  (cytosol)

72. coproporphyrinogen-III:S-adenosyl-L-methionine oxidoreductase(decarboxylating) (rxn04704_c0), EC 1.3.98.3
   2 S-Adenosyl-L-methionine + CoproporphyrinogenIII -> 2 L-Methionine + 2 CO2 + ProtoporphyrinogenIX + 2 5'-Deoxyadenosine  (cytosol)

73. protoporphyrinogen oxidase (anaerobic) (rxn09180_c0), EC 1.3.3.4
   3 Fumarate + ProtoporphyrinogenIX -> Protoporphyrin + 3 Succinate  (cytosol)

74. RXN-8807 (rxn25164_c0), EC 2.8.3.18
   Acetyl-CoA + Succinate <-> Acetate + Succinyl-CoA  (cytosol)

75. acetate reversible transport via proton symport (rxn05488_c0), EC 2.A.1.13.-
   H+ [extracellular space] + Acetate [extracellular space] <-> H+ [cytosol] + Acetate [cytosol]

76. UDP-3-O-[(3R)-3-hydroxymyristoyl]-N-acetylglucosamine amidohydrolase (rxn03146_c0), EC 3.5.1.108
   H2O + UDP-3-O-(beta-hydroxymyristoyl)-N-acetylglucosamine <-> Acetate + UDP-3-O-(beta-hydroxymyristoyl)-D-glucosamine  (cytosol)

77. (3R)-3-hydroxymyristoyl-[acyl-carrier protein]:UDP-3-O-[(3R)-3-hydroxymyristoyl]-alpha-D-glucosamine N-acetyltransferase (rxn06723_c0), EC 2.3.1.191
   UDP-3-O-(beta-hydroxymyristoyl)-D-glucosamine + HMA -> H+ + ACP + UDP-2,3-bis(3-hydroxytetradecanoyl)glucosamine  (cytosol)

78. UDP-2,3-bis[(3R)-3-hydroxymyristoyl]-alpha-D-glucosamine 2,3-bis[(3R)-3-hydroxymyristoyl]-beta-D-glucosaminyl 1-phosphate phosphohydrolase (rxn03130_c0), EC 3.6.1.54
   H2O + UDP-2,3-bis(3-hydroxytetradecanoyl)glucosamine -> 2 H+ + UMP + Lipid X  (cytosol)

79. UDP-2,3-bis(3-hydroxytetradecanoyl)glucosamine:2,3-bis-(3-hydroxytetradecanoyl)-alpha-D-glucosaminyl-1-phosphate 2,3-bis(3-hydroxytetradecanoyl)-glucosaminyltransferase (rxn03159_c0), EC 2.4.1.182
   UDP-2,3-bis(3-hydroxytetradecanoyl)glucosamine + Lipid X <-> UDP + Lipid A disaccharide  (cytosol)

80. ATP:2,3,2',3'-tetrakis(3-hydroxytetradecanoyl)-D-glucosaminyl-beta-D-1,6-glucosaminyl-alpha-phosphate 4-O'-phosphotransferase (rxn03181_c0), EC 2.7.1.130
   ATP + Lipid A disaccharide -> ADP + H+ + Lipid IV(A)  (cytosol)

81. CMP-3-deoxy-D-manno-oct-2-ulosonate:lipid IVA 3-deoxy-D-manno-oct-2-ulosonate transferase (rxn03182_c0), EC 2.4.99.12
   CMP-KDO + Lipid IV(A) -> H+ + CMP + KDO-lipid IV(A)  (cytosol)

82. CMP-3-deoxy-D-manno-oct-2-ulosonate:(KDO)-lipid IVA 3-deoxy-D-manno-oct-2-ulosonate transferase (rxn03439_c0), EC 2.4.99.13
   CMP-KDO + KDO-lipid IV(A) -> H+ + CMP + kdo2-lipid iva  (cytosol)

83. Endotoxin Synthesis (lauroyl transferase) (rxn06865_c0), EC 2.3.1.-, 2.3.1.241
   Dodecanoyl-ACP + kdo2-lipid iva -> ACP + Lauroyl-KDO2-lipid IV(A)  (cytosol)

84. Endotoxin Synthesis (myristoyl transferase) (rxn06848_c0), EC 2.3.1.-
   Lauroyl-KDO2-lipid IV(A) + Myristoyl-ACP -> ACP + kdo2-lipid a  (cytosol)

85. heptosyltransferase I (LPS core synthesis) (rxn08710_c0), EC 2.4.-.-
   ADP-L-glycero-D-manno-heptose + kdo2-lipid a -> ADP + heptosyl-kdo2-lipidA  (cytosol)

86. heptosyltransferase II (LPS core synthesis) (rxn08711_c0), EC 2.-.-.-
   ADP-L-glycero-D-manno-heptose + heptosyl-kdo2-lipidA <-> ADP + heptosyl-heptosyl-kdo2-lipidA  (cytosol)

87. LPS heptose kinase I (LPS core synthesis) (rxn08708_c0)
   ATP + heptosyl-heptosyl-kdo2-lipidA -> ADP + H+ + phospho-heptosyl-heptosyl-kdo2-lipidA  (cytosol)

88. heptosyltransferase III (LPS core synthesis) (rxn08712_c0)
   ADP-L-glycero-D-manno-heptose + phospho-heptosyl-heptosyl-kdo2-lipidA <-> ADP + heptosyl-phospho-heptosyl-heptosyl-kdo2-lipidA  (cytosol)

89. LPS heptose kinase II (LPS core synthesis) (rxn08709_c0)
   ATP + heptosyl-phospho-heptosyl-heptosyl-kdo2-lipidA -> ADP + H+ + phospho-heptosyl-phospho-heptosyl-heptosyl-kdo2-lipidA  (cytosol)

90. 3-deoxy-D-manno-octulosonic acid transferase III (LPS core biosynthesis) (rxn08954_c0)
   CMP-KDO + phospho-heptosyl-phospho-heptosyl-heptosyl-kdo2-lipidA -> H+ + CMP + kdo-phospho-heptosyl-phospho-heptosyl-heptosyl-kdo2-lipidA  (cytosol)

91. rhamnosyltransferase I (LPS core biosynthesis) (rxn09225_c0)
   4 H+ + kdo-phospho-heptosyl-phospho-heptosyl-heptosyl-kdo2-lipidA + dTDP-rhamnose -> dTDP + inner core oligosaccharide lipid A  (cytosol)

92. ATP:dTDP phosphotransferase (rxn01512_c0), EC 2.7.4.6
   ATP + dTDP <-> ADP + TTP  (cytosol)

93. dTTP:alpha-D-glucose-1-phosphate thymidylyltransferase (rxn01675_c0), EC 2.7.7.24
   Glucose-1-phosphate + TTP <-> PPi + dTDPglucose  (cytosol)

94. dTDPglucose 4,6-hydro-lyase (rxn01997_c0), EC 4.2.1.46
   dTDPglucose -> H2O + dTDP-4-oxo-6-deoxy-D-glucose  (cytosol)

95. dTDP-6-deoxy-L-mannose:NADP+ 4-oxidoreductase (3,5-epimerizing) (rxn15874_c0), EC 1.1.1.-
   NADP + dTDP-rhamnose <-> H+ + NADPH + dTDP-4-oxo-6-deoxy-D-glucose  (cytosol)

96. ATP:dTMP phosphotransferase (rxn01513_c0), EC 2.7.4.12, 2.7.4.13, 2.7.4.9
   ATP + H+ + dTMP <-> ADP + dTDP  (cytosol)

97. glucosyltransferase I (LPS core synthesis) (rxn08618_c0)
   UDP-glucose + inner core oligosaccharide lipid A -> 4 H+ + UDP + glucosyl-inner core oligosaccharide lipid A  (cytosol)

98. galactosyltransferase I (LPS core synthesis) (rxn08583_c0)
   UDP-glucose + glucosyl-inner core oligosaccharide lipid A <-> UDP + galactosyl-glucosyl-inner core oligosaccharide lipid A  (cytosol)

99. glucosyltransferase II (LPS core synthesis) (rxn08619_c0)
   UDP-glucose + galactosyl-glucosyl-inner core oligosaccharide lipid A <-> UDP + glucosyl-galactosyl-glucosyl-inner core oligosaccharide lipid A  (cytosol)

100. glucosyltransferase III (LPS core synthesis) (rxn08620_c0)
   UDP-glucose + glucosyl-galactosyl-glucosyl-inner core oligosaccharide lipid A <-> UDP + glucosyl-glucosyl-galactosyl-glucosyl-inner core oligosaccharide lipid A  (cytosol)

101. heptosyltransferase IV (LPS core synthesis) (rxn08713_c0)
   ADP-L-glycero-D-manno-heptose + glucosyl-glucosyl-galactosyl-glucosyl-inner core oligosaccharide lipid A <-> ADP + core oligosaccharide lipid A  (cytosol)

102. 2-oxoglutarate synthase (rev) (rxn05939_c0), EC 1.2.7.3
   H+ + CO2 + 2 Reducedferredoxin + Succinyl-CoA <-> CoA + 2 Oxidizedferredoxin + 2-Oxoglutarate  (cytosol)

103. L-Glutamate:NAD+ oxidoreductase (deaminating) (rxn00182_c0), EC 1.4.1.2, 1.4.1.3, 1.4.1.4
   H2O + NAD + L-Glutamate <-> H+ + NH3 + NADH + 2-Oxoglutarate  (cytosol)

104. L-Leucine:2-oxoglutarate aminotransferase (rxn00806_c0), EC 2.6.1.42, 2.6.1.6, 2.6.1.67
   L-Leucine + 2-Oxoglutarate <-> L-Glutamate + 4MOP  (cytosol)

105. glutamate racemase (rxn00193_c0), EC 5.1.1.3
   L-Glutamate <-> D-Glutamate  (cytosol)

106. L-Isoleucine:2-oxoglutarate aminotransferase (rxn01575_c0), EC 2.6.1.42
   L-Isoleucine + 2-Oxoglutarate <-> L-Glutamate + 3MOP  (cytosol)

107. 7,8-dihydropteroate:L-glutamate ligase (ADP-forming) (rxn01603_c0), EC 6.3.2.12
   ATP + L-Glutamate + Dihydropteroate -> ADP + Phosphate + H+ + Dihydrofolate  (cytosol)

108. 5,6,7,8-Tetrahydrofolate:NAD+ oxidoreductase (rxn00684_c0), EC 1.5.1.3, 1.5.1.4
   NAD + Tetrahydrofolate <-> H+ + NADH + Dihydrofolate  (cytosol)

109. L-glutamine:D-fructose-6-phosphate isomerase (deaminating) (rxn00555_c0), EC 2.6.1.16, 5.3.1.19
   L-Glutamine + D-fructose-6-phosphate <-> L-Glutamate + D-Glucosamine phosphate  (cytosol)

110. L-glutamine:D-fructose-6-phosphate isomerase (deaminating) (rxn15064_c0), EC 2.6.1.16, 5.3.1.19
   L-Glutamine + 6-O-phosphonato-beta-D-fructofuranose <-> L-Glutamate + D-Glucosamine phosphate  (cytosol)

111. (S)-3-methyl-2-oxopentanoate:NAD+ 2-oxidoreductase (CoA-methylbutanoylating) (rxn02269_c0), EC 1.2.1.25
   NAD + CoA + 3MOP -> CO2 + NADH + 2-Methylbutyryl-CoA  (cytosol)

112. b-ketoacyl synthetase (Anteiso-C17:0) (rxn05276_c0)
   17 H+ + 12 NADPH + 6 Malonyl-CoA + 2-Methylbutyryl-CoA -> 5 H2O + 12 NADP + 7 CoA + 6 CO2 + fa12  (cytosol)

113. FACOAL170(anteiso) (rxn05251_c0), EC 6.2.1.2, 6.2.1.3
   ATP + CoA + fa12 -> AMP + PPi + fa12coa  (cytosol)

114. 4-methyl-2-oxopentanoate:NAD+ oxidoreductase (CoA-mehtylpropanoylating) (rxn01207_c0), EC 1.2.1.25
   NAD + CoA + 4MOP -> CO2 + NADH + Isovaleryl-CoA  (cytosol)

115. b-ketoacyl synthetase (Iso-C17:0) (rxn05275_c0)
   17 H+ + 12 NADPH + 6 Malonyl-CoA + Isovaleryl-CoA -> 5 H2O + 12 NADP + 7 CoA + 6 CO2 + fa11  (cytosol)

116. FACOAL170(ISO) (rxn05252_c0), EC 6.2.1.2, 6.2.1.3
   ATP + CoA + fa11 -> AMP + PPi + fa11coa  (cytosol)

117. 2-oxoisovalerate ferredoxin reductase (rxn10618_c0)
   CoA + 2 Oxidizedferredoxin + 3-Methyl-2-oxobutanoate -> H+ + CO2 + 2 Reducedferredoxin + Isobutyryl-CoA  (cytosol)

118. 2-Methylpropanoyl-CoA CoA-carbonylmutase (rxn00877_c0), EC 5.4.99.13
   Isobutyryl-CoA <-> Butyryl-CoA  (cytosol)

119. butanoyl-CoA:acetyl-CoA C-butanoyltransferase (rxn00874_c0), EC 2.3.1.16
   Acetyl-CoA + Butyryl-CoA <-> CoA + 3-Oxohexanoyl-CoA  (cytosol)

120. (S)-Hydroxyhexanoyl-CoA:NAD+ oxidoreductase (rxn03249_c0), EC 1.1.1.35
   NAD + (S)-Hydroxyhexanoyl-CoA <-> H+ + NADH + 3-Oxohexanoyl-CoA  (cytosol)

121. electron bifurcating hydrogenase (NAD, ferredoxin) (rxn16350_c0), EC 1.12.1.4
   3 H+ + NADH + 2 Reducedferredoxin -> NAD + 2 Oxidizedferredoxin + 2 H2  (cytosol)

122. methylene tetrahydrofolate reductase (bifurcating) (rxn90071_c0)
   2 NAD + 2 Reducedferredoxin + 5-Methyltetrahydrofolate <-> 2 NADH + 5-10-Methylenetetrahydrofolate + 2 Oxidizedferredoxin  (cytosol)

123. 5,10-Methylenetetrahydrofolate:3-methyl-2-oxobutanoate hydroxymethyltransferase (rxn00912_c0), EC 2.1.2.11
   H2O + 5-10-Methylenetetrahydrofolate + 3-Methyl-2-oxobutanoate <-> Tetrahydrofolate + 2-Dehydropantoate  (cytosol)

124. 10-Formyltetrahydrofolate:5'-phosphoribosylglycinamide formyltransferase (rxn03004_c0), EC 2.1.2.2
   10-Formyltetrahydrofolate + GAR <-> H+ + Tetrahydrofolate + N-Formyl-GAR  (cytosol)

125. 5'-Phosphoribosylformylglycinamide:L-glutamine amido-ligase (ADP-forming) (rxn03084_c0), EC 6.3.5.3
   H2O + ATP + L-Glutamine + N-Formyl-GAR -> ADP + Phosphate + H+ + L-Glutamate + 5'-Phosphoribosylformylglycinamidine  (cytosol)

126. 2-(Formamido)-N1-(5-phosphoribosyl)acetamidine cyclo-ligase (ADP-forming) (rxn02937_c0), EC 6.3.3.1
   ATP + 5'-Phosphoribosylformylglycinamidine -> ADP + Phosphate + H+ + AIR  (cytosol)

127. phosphoribosylaminoimidazole carboxylase (ATP-dependent) (rxn10053_c0)
   H2O + ATP + CO2 + AIR -> ADP + Phosphate + 2 H+ + 5'-Phosphoribosyl-4-carboxy-5-aminoimidazole  (cytosol)

128. 1-(5-Phosphoribosyl)-5-amino-4-carboxyimidazole:L-aspartate ligase (ADP-forming) (rxn03147_c0), EC 6.3.2.6
   ATP + L-Aspartate + 5'-Phosphoribosyl-4-carboxy-5-aminoimidazole -> ADP + Phosphate + H+ + SAICAR  (cytosol)

129. 1-(5'-Phosphoribosyl)-5-amino-4-(N-succinocarboxamide)-imidazole AMP-lyase (rxn03136_c0), EC 4.3.2.2
   SAICAR <-> H+ + Fumarate + AICAR  (cytosol)

130. (S)-malate hydro-lyase (fumarate-forming) (rxn00799_c0), EC 4.2.1.2
   L-Malate <-> H2O + Fumarate  (cytosol)

131. Fumarate dependent DHORD (rxn13251_c0), EC 1.3.98.1
   Fumarate + S-Dihydroorotate -> Succinate + Orotate  (cytosol)

132. Orotidine-5'-phosphate:diphosphate phospho-alpha-D-ribosyl-transferase (rxn01362_c0), EC 2.4.2.10
   PRPP + Orotate -> H+ + PPi + Orotidylic acid  (cytosol)

133. orotidine-5'-phosphate carboxy-lyase (UMP-forming) (rxn00710_c0), EC 4.1.1.23
   H+ + Orotidylic acid -> UMP + CO2  (cytosol)

134. 5-formaminoimidazole-4-carboxamide-1-beta-D-ribofuranosyl 5'-monophosphate synthetase (rxn04784_c0), EC 6.3.4.-, 6.3.4.23
   ATP + Formate + AICAR -> ADP + Phosphate + FAICAR  (cytosol)

135. (R)-Pantoate:NADP+ 2-oxidoreductase (rxn01790_c0), EC 1.1.1.169
   NADP + Pantoate <-> H+ + NADPH + 2-Dehydropantoate  (cytosol)

136. 5,10-methylenetetrahydrofolate,NADPH:dUMP C-methyltransferase (rxn04464_c0), EC 2.1.1.148
   5-10-Methylenetetrahydrofolate + dUMP + FADH2 -> H+ + Tetrahydrofolate + dTMP + FAD  (cytosol)

137. hydrogen transport via diffusion (extracellular to periplasm) (rxn08691_c0)
   H2 [cytosol] <-> H2 [extracellular space]

138. Na(+)-translocating ferredoxin:NAD(+) oxidoreductase complex (rxn90053_c0)
   H+ [cytosol] + NAD [cytosol] + 2 Na+ [cytosol] + 2 Reducedferredoxin [cytosol] -> NADH [cytosol] + 2 Na+ [extracellular space] + 2 Oxidizedferredoxin [cytosol]

139. protoheme ferro-lyase (protoporphyrin-forming) (rxn00224_c0), EC 4.99.1.1
   Fe2+ + Protoporphyrin <-> 2 H+ + Heme  (cytosol)

140. heme-transporting ATPase (rxn09115_c0), EC 3.6.3.41
   H2O [cytosol] + ATP [cytosol] + Heme [cytosol] -> ADP [cytosol] + Phosphate [cytosol] + H+ [cytosol] + Heme [extracellular space]
   Genes: MAGs_co_7478_fna34_1856_3742

141. Heme transport via ABC system (rxn05148_c0)
   H2O [cytosol] + ATP [cytosol] + Heme [extracellular space] -> ADP [cytosol] + Phosphate [cytosol] + H+ [cytosol] + Heme [cytosol]
   Genes: MAGs_co_7478_fna34_1856_3742

142. 5-deoxyadenosine phosphorylase (rxn39250_c0)
   Phosphate + 5'-Deoxyadenosine -> Adenine + 5-Deoxyribose-1-phosphate  (cytosol)

143. AMP:diphosphate phospho-D-ribosyltransferase (rxn00139_c0), EC 2.4.2.8
   PRPP + Adenine -> H+ + AMP + PPi  (cytosol)

144. S-methyl-5-thioribose-1-phosphate isomerase (rxn39251_c0)
   5-Deoxyribose-1-phosphate <-> 5-deoxy-D-ribulose-1-phosphate-c0  (cytosol)

145. 5-deoxyribulose-1-phosphate aldolase (rxn39252_c0)
   5-deoxy-D-ribulose-1-phosphate-c0 <-> Acetaldehyde + Glycerone-phosphate  (cytosol)

146. acetaldehyde transport via diffusion (extracellular to periplasm) (rxn08032_c0)
   Acetaldehyde [cytosol] <-> Acetaldehyde [extracellular space]

147. Ethanol:NADP+ oxidoreductase (rxn00536_c0), EC 1.1.1.2
   NADP + Ethanol <-> H+ + Acetaldehyde + NADPH  (cytosol)

148. sn-Glycerol-3-phosphate:NAD+ 2-oxidoreductase (rxn00611_c0), EC 1.1.1.8, 1.1.1.94
   H+ + NADH + Glycerone-phosphate -> NAD + Glycerol-3-phosphate  (cytosol)

149. L-aspartate oxidase (rxn13812_c0)
   Glycerone-phosphate + L-Aspartate + FAD -> 2 H2O + Phosphate + FADH2 + Quinolinate  (cytosol)

150. Nicotinate-nucleotide:pyrophosphate phosphoribosyltransferase (carboxylating) (rxn02402_c0), EC 2.4.2.19
   H+ + PRPP + Quinolinate -> PPi + CO2 + Nicotinate ribonucleotide  (cytosol)

151. ATP:nicotinamide-nucleotide adenylyltransferase (rxn02155_c0), EC 2.7.7.18
   ATP + Nicotinate ribonucleotide <-> PPi + Deamido-NAD  (cytosol)

152. deamido-NAD+:ammonia ligase (AMP-forming) (rxn00138_c0), EC 6.3.1.5
   ATP + NH3 + Deamido-NAD -> 2 H+ + NAD + AMP + PPi  (cytosol)

153. propionate transp or t in via proton symp or t (rxn05634_c0), EC 2.A.20.-.-
   H+ [extracellular space] + Propionate [extracellular space] <-> H+ [cytosol] + Propionate [cytosol]

154. ADP-glucose: D-glucose 1-alpha-D-glucosyltransferase (rxn15876_c0), EC 2.4.1.245
   beta-D-Glucose + ADPglucose <-> ADP + TRHL  (cytosol)

155. sulfate-transporting ATPase (rxn05153_c0), EC 3.6.3.25
   H2O [cytosol] + ATP [cytosol] + Sulfate [extracellular space] -> ADP [cytosol] + Phosphate [cytosol] + H+ [cytosol] + Sulfate [cytosol]

156. choline transport via ABC system (rxn05159_c0)
   H2O [cytosol] + ATP [cytosol] + Choline [extracellular space] -> ADP [cytosol] + Phosphate [cytosol] + H+ [cytosol] + Choline [cytosol]
   Genes: MAGs_co_7478_fna84_2707_1577

157. D-galactose transport via ABC system (rxn05162_c0)
   H2O [cytosol] + ATP [cytosol] + Galactose [extracellular space] -> ADP [cytosol] + Phosphate [cytosol] + H+ [cytosol] + Galactose [cytosol]
   Genes: MAGs_co_7478_fna31_1617_2672 or MAGs_co_7478_fna84_2707_1574

158. putrescine transport via ABC system (rxn05163_c0), EC 3.6.3.31
   H2O [cytosol] + ATP [cytosol] + Putrescine [extracellular space] -> ADP [cytosol] + Phosphate [cytosol] + H+ [cytosol] + Putrescine [cytosol]
   Genes: MAGs_co_7478_fna69_1192_2331

159. Carbamoyl-phosphate:putrescine carbamoyltransferase (rxn01020_c0), EC 2.1.3.6
   Putrescine + Carbamoylphosphate <-> Phosphate + H+ + N-Carbamoylputrescine  (cytosol)

160. carboxyspermidine:NADP+ oxidoreductase (rxn15947_c0), EC 1.5.1.-, 1.5.1.43
   H+ + NADPH + L-Aspartate4-semialdehyde + Putrescine <-> H2O + NADP + (2S)-2-amino-5-[(3-aminopropyl)amino]pentanoate  (cytosol)

161. carboxyspermidine carboxy-lyase (spermidine-forming) (rxn15949_c0), EC 4.1.1.-, 4.1.1.96
   H+ + (2S)-2-amino-5-[(3-aminopropyl)amino]pentanoate -> CO2 + Spermidine  (cytosol)

162. ATP phosphohydrolase (polar-amino-acid-importing) (rxn05164_c0), EC 3.6.3.21
   H2O [cytosol] + ATP [cytosol] + L-Histidine [extracellular space] -> ADP [cytosol] + Phosphate [cytosol] + H+ [cytosol] + L-Histidine [cytosol]
   Genes: MAGs_co_7478_fna34_4100_5050

163. D-xylose transport via ABC system (rxn05167_c0)
   H2O [cytosol] + ATP [cytosol] + Xylose [extracellular space] -> ADP [cytosol] + Phosphate [cytosol] + H+ [cytosol] + Xylose [cytosol]
   Genes: MAGs_co_7478_fna84_2707_1574

164. L-arabinose transport via ABC system (rxn05173_c0)
   H2O [cytosol] + ATP [cytosol] + L-Arabinose [extracellular space] -> ADP [cytosol] + Phosphate [cytosol] + H+ [cytosol] + L-Arabinose [cytosol]
   Genes: MAGs_co_7478_fna84_2707_1577

165. spermidine transport via ABC system (rxn05175_c0), EC 3.6.3.31
   H2O [cytosol] + ATP [cytosol] + Spermidine [extracellular space] -> ADP [cytosol] + Phosphate [cytosol] + H+ [cytosol] + Spermidine [cytosol]
   Genes: MAGs_co_7478_fna69_1192_2331